One subsystem of Lactobacillus reuteri strain 482_54 (Tjmoutinho/Lactobacillus), a genome-scale metabolic model of Limosilactobacillus reuteri: 15 reactions and 3 genes.
The model file names no subsystems; reactions are grouped by the subsystem or pathway that their identifiers have in BiGG, VMH, KEGG or MetaCyc, so a group may be only a fragment of its pathway.

- ATP + L-Glutamate + tRNA-Glu → PPi + AMP + H+ + L-Glutamyl-tRNA-Glu in the cytosol. L-Glutamate:tRNA(Glu) ligase (AMP-forming) (EC 6.1.1.17, 6.1.1.24), encoded by 1598_._177_._peg_._2014.
- Protoporphyrin + Fe2+ ⇌ Heme + 2 H+ in the cytosol. protoheme ferro-lyase (protoporphyrin-forming) (EC 4.99.1.1), encoded by 1598_._177_._peg_._1172.
- ATP + H+ + Cobinamide → Triphosphate + Adenosyl cobinamide in the cytosol. ATP:cobinamide Cobeta-adenosyltransferase (EC 2.5.1.17), no gene assigned.
- ATP + Adenosyl cobinamide ⇌ ADP + H+ + Adenosyl cobinamide phosphate in the cytosol. Adenosyl cobinamide kinase (EC 2.7.1.156), encoded by 1598_._177_._peg_._862.
- GTP + Adenosyl cobinamide ⇌ GDP + H+ + Adenosyl cobinamide phosphate in the cytosol. rxn04413 (EC 2.7.1.156), encoded by 1598_._177_._peg_._862.
- GTP + Adenosyl cobinamide phosphate → PPi + H+ + Adenosylcobinamide-GDP in the cytosol. Adenosyl cobinamide phosphate guanyltransferase (EC 2.7.7.62), no gene assigned.
- alpha-Ribazole + Adenosylcobinamide-GDP → H+ + GMP + Calomide in the cytosol. Adenosylcobalamin 5'-phosphate synthase (EC 2.7.8.26), no gene assigned.
- 6 H2O + 2 Protoporphyrin → 3 O2 + 2 ProtoporphyrinogenIX in the cytosol. Protoporphyrinogen-IX:oxygen oxidoreductase (EC 1.3.3.4), no gene assigned.
- 2 H2O + 2 CO2 + ProtoporphyrinogenIX → O2 + 2 H+ + CoproporphyrinogenIII in the cytosol. Coproporphyrinogen:oxygen oxidoreductase(decarboxylating) (EC 1.3.3.3), no gene assigned.
- 4 CO2 + CoproporphyrinogenIII → 4 H+ + UroporphyrinogenIII in the cytosol. Uroporphyrinogen-III carboxy-lyase (EC 4.1.1.37), no gene assigned.
- 2 S-Adenosyl-L-methionine + UroporphyrinogenIII → 2 S-Adenosyl-homocysteine + H+ + Precorrin 2 in the cytosol. S-Adenosyl-L-methionine:uroporphyrin-III C-methyltransferase (EC 2.1.1.107), no gene assigned.
- NAD + Precorrin 2 → NADH + 2 H+ + Sirohydrochlorin in the cytosol. S-Adenosyl-L-methionine:uroporphyrin-III C-methyltransferase (EC 1.3.1.76), no gene assigned.
- Sirohydrochlorin + Fe2+ → 2 H+ + Siroheme in the cytosol. S-Adenosyl-L-methionine:uroporphyrin-III C-methyltransferase (EC 4.99.1.4), no gene assigned.
- Nicotinate ribonucleotide + Dimethylbenzimidazole → H+ + Niacin + alpha-Ribazole 5'-phosphate in the cytosol. Nicotinate-nucleotide:dimethylbenzimidazole phospho-D-ribosyltransferase (EC 2.4.2.21), no gene assigned.
- H2O + alpha-Ribazole 5'-phosphate → Phosphate + alpha-Ribazole in the cytosol. alpha-ribazole 5-phosphate phosphatase (EC 3.1.3.73), no gene assigned.

Genes: 1598_._177_._peg_._2014, 1598_._177_._peg_._862, 1598_._177_._peg_._1172

Subsystem: Porphyrin and chlorophyll metabolism